119857.297 (emmamglass/PATHGENN): genome-scale metabolic model of Francisella tularensis subsp. holarctica
File 119857.297.sbml in the GitHub repository emmamglass/PATHGENN.

The model has 1000 reactions, 1111 metabolites and 661 genes. Metabolites by compartment: cytosol 1066, extracellular 45.
The model file names no subsystems; reactions are grouped by the subsystem or pathway that their identifiers have in BiGG, VMH, KEGG or MetaCyc, so a group may be only a fragment of its pathway.

Subsystems (reactions, genes):
- Reactions with no subsystem: 87, 71
- Purine metabolism: 68, 57
- Pyrimidine metabolism: 57, 40
- Exchange and demand reactions: 46, 0
- Fatty acid biosynthesis: 40, 22
- Transport: 39, 0
- Glycolysis / Gluconeogenesis: 25, 34
- Metabolism of xenobiotics by cytochrome P450: 24, 7
- Ubiquinone and other terpenoid-quinone biosynthesis: 22, 20
- Glycine, serine and threonine metabolism: 22, 33
- Arginine and proline metabolism: 22, 27
- Porphyrin and chlorophyll metabolism: 20, 23
- Alanine, aspartate and glutamate metabolism: 19, 32
- Fatty acid elongation: 19, 3
- Phenylalanine, tyrosine and tryptophan biosynthesis: 18, 22
- Amino sugar and nucleotide sugar metabolism: 15, 17
- Cysteine and methionine metabolism: 15, 15
- Lipopolysaccharide biosynthesis: 14, 17
- Glycerophospholipid metabolism: 14, 18
- Pentose phosphate pathway: 14, 15
- Nicotinate and nicotinamide metabolism: 14, 14
- Pantothenate and CoA biosynthesis: 13, 12
- Valine, leucine and isoleucine degradation: 13, 7
- Citrate cycle (TCA cycle): 12, 14
- Drug metabolism - other enzymes: 12, 10
- One carbon pool by folate: 12, 13
- Glutathione metabolism: 11, 13
- Folate biosynthesis: 11, 8
- Valine, leucine and isoleucine biosynthesis: 10, 7
- Terpenoid backbone biosynthesis: 10, 9
- Riboflavin metabolism: 10, 8
- Chlorocyclohexane and chlorobenzene degradation: 10, 5
- Pyruvate metabolism: 9, 14
- Fatty Acid Degradation: 9, 7
- Phenylalanine metabolism: 9, 13
- Fructose and mannose metabolism: 9, 10
- Vitamin B6 metabolism: 8, 9
- Chloroalkane and chloroalkene degradation: 8, 7
- Methane metabolism: 8, 10
- Biotin metabolism: 7, 10
- Tryptophan metabolism: 7, 8
- Starch and sucrose metabolism: 7, 10
- Peptidoglycan biosynthesis: 6, 9
- Benzoate degradation: 6, 8
- Galactose metabolism: 6, 5
- Propanoate metabolism: 6, 7
- Aminobenzoate degradation: 5, 6
- Glyoxylate and dicarboxylate metabolism: 5, 19
- Thiamine metabolism: 5, 5
- Naphthalene degradation: 5, 5
- Pentose and glucuronate interconversions: 5, 4
- Glycerolipid metabolism: 5, 4
- Taurine and hypotaurine metabolism: 5, 6
- Lysine biosynthesis: 5, 11
- Selenocompound metabolism: 4, 14
- Steroid biosynthesis: 4, 1
- Streptomycin biosynthesis: 4, 8
- Drug metabolism - cytochrome P450: 4, 6
- Primary bile acid biosynthesis: 4, 3
- beta-Alanine metabolism: 4, 6
- Sphingolipid metabolism: 4, 3
- D-Glutamine and D-glutamate metabolism: 4, 5
- Toluene degradation: 4, 4
- fatty acid beta-oxidation II (peroxisome): 3, 1
- Ether lipid metabolism: 3, 6
- Tyrosine metabolism: 3, 5
- Ascorbate and aldarate metabolism: 3, 3
- Lysine degradation: 3, 5
- Lipoic acid metabolism: 3, 2
- Fluorobenzoate degradation: 3, 4
- Inositol phosphate metabolism: 3, 2
- Nitrotoluene degradation: 3, 1
- alpha-Linolenic acid metabolism: 3, 1
- Caprolactam degradation: 2, 3
- Synthesis and degradation of ketone bodies: 2, 3
- Histidine metabolism: 2, 2
- Limonene and pinene degradation: 2, 2
- Arachidonic acid metabolism: 2, 1
- Nitrogen metabolism: 2, 5
- molybdenum cofactor biosynthesis: 2, 3
- Geraniol degradation: 2, 1
- Carbon fixation in photosynthetic organisms: 2, 2
- Aminoacyl-tRNA biosynthesis: 2, 3
- D-Alanine metabolism: 2, 2
- C5-Branched dibasic acid metabolism: 1, 2
- Styrene degradation: 1, 2
- Biosynthesis of unsaturated fatty acids: 1, 10
- Sulfur metabolism: 1, 1
- Retinol metabolism: 1, 3
- Glycosphingolipid biosynthesis - ganglio series: 1, 3
- unsaturated, even numbered fatty acid beta-oxidation: 1, 1
- pyruvate fermentation to acetate and lactate I: 1, 4
- superpathway of cytosolic glycolysis (plants), pyruvate dehydrogenase and TCA cycle: 1, 4
- Phenylpropanoid biosynthesis: 1, 2
- cyanate degradation: 1, 3
- beta-alanine biosynthesis II: 1, 2
- Kdo transfer to lipid IVA III (Chlamydia): 1, 1
- Cyanoamino acid metabolism: 1, 1
- sulfide oxidation III (persulfide dioxygenase): 1, 1
- Butirosin and neomycin biosynthesis: 1, 1
- Dioxin degradation: 1, 2
- Polycyclic aromatic hydrocarbon degradation: 1, 2
- Glucosinolate biosynthesis: 1, 2
- Ethylbenzene degradation: 1, 1
- N-Glycan biosynthesis: 1, 1
- Steroid hormone biosynthesis: 1, 1
- Biosynthesis of ansamycins: 1, 1
- Polyketide sugar unit biosynthesis: 1, 1
- superpathway of (Kdo)2-lipid A biosynthesis: 1, 1
- Penicillin and cephalosporin biosynthesis: 1, 1
- iron reduction and absorption: 1, 0
- L-lysine degradation VI: 1, 0
- nitrogen fixation I (ferredoxin): 1, 0

Biomass reaction Biomass Reaction: 0.4 Protein biosynthesis + 0.15 RNA transcription + 0.05 DNA replication + 0.05 Lipid + 0.2 Cofactor Pool + 20 H2O + 20 ATP => Biomass + 20 ADP + 20 Phosphate